KBase model GCF_000008565.1: Lipopolysaccharide Biosynthesis / Recycling
Organism: Deinococcus radiodurans R1 = ATCC 13939 = DSM 20539
10 reactions.
The model file names no subsystems; reactions are grouped by the subsystem or pathway that their identifiers have in BiGG, VMH, KEGG or MetaCyc, so a group may be only a fragment of its pathway.

1. LPS heptose kinase I (LPS core synthesis)
   ATP + heptosyl-heptosyl-kdo2-lipidA => ADP + 4 H+ + phospho-heptosyl-heptosyl-kdo2-lipidA  (cytosol)

2. heptosyltransferase III (LPS core synthesis)
   ADP-L-glycero-D-manno-heptose + phospho-heptosyl-heptosyl-kdo2-lipidA => ADP + heptosyl-phospho-heptosyl-heptosyl-kdo2-lipidA  (cytosol)

3. LPS heptose kinase II (LPS core synthesis)
   ATP + heptosyl-phospho-heptosyl-heptosyl-kdo2-lipidA => ADP + H+ + phospho-heptosyl-phospho-heptosyl-heptosyl-kdo2-lipidA  (cytosol)

4. 3-deoxy-D-manno-octulosonic acid transferase III (LPS core biosynthesis)
   CMP-KDO + phospho-heptosyl-phospho-heptosyl-heptosyl-kdo2-lipidA => CMP + H+ + kdo-phospho-heptosyl-phospho-heptosyl-heptosyl-kdo2-lipidA  (cytosol)

5. rhamnosyltransferase I (LPS core biosynthesis)
   4 H+ + dTDP-rhamnose + kdo-phospho-heptosyl-phospho-heptosyl-heptosyl-kdo2-lipidA => dTDP + inner core oligosaccharide lipid A  (cytosol)

6. glucosyltransferase I (LPS core synthesis)
   UDP-glucose + inner core oligosaccharide lipid A => UDP + 4 H+ + glucosyl-inner core oligosaccharide lipid A  (cytosol)

7. galactosyltransferase I (LPS core synthesis)
   UDP-glucose + glucosyl-inner core oligosaccharide lipid A => UDP + galactosyl-glucosyl-inner core oligosaccharide lipid A  (cytosol)

8. glucosyltransferase II (LPS core synthesis)
   UDP-glucose + galactosyl-glucosyl-inner core oligosaccharide lipid A => UDP + glucosyl-galactosyl-glucosyl-inner core oligosaccharide lipid A  (cytosol)

9. glucosyltransferase III (LPS core synthesis)
   UDP-glucose + glucosyl-galactosyl-glucosyl-inner core oligosaccharide lipid A => UDP + glucosyl-glucosyl-galactosyl-glucosyl-inner core oligosaccharide lipid A  (cytosol)

10. heptosyltransferase IV (LPS core synthesis)
   ADP-L-glycero-D-manno-heptose + glucosyl-glucosyl-galactosyl-glucosyl-inner core oligosaccharide lipid A => ADP + core oligosaccharide lipid A  (cytosol)